One subsystem of AGORA2 Escherichia coli KTE106, a genome-scale metabolic model of Escherichia coli KTE106, version 2.01: 18 reactions and 10 genes.

- L-alanyl-L-aspartate + Water ⇌ L-alanine + L-aspartate in the cytosol. Hydrolysis of L-alanyl-L-aspartate (EC 3.4.11.23), encoded by (WI9_RS01420 or WP_001018194.1) or WI9_RS02975 or WI9_RS12675 or WI9_RS19735 or WI9_RS23625 or WI9_RS20235 or (WI9_RS12070 or WP_000133524.1) or (WI9_RS02605 or WI9_RS20235). MetaNetX MNXR63966.
- L-alanyl-L-glutamine + Water ⇌ L-alanine + L-glutamine in the cytosol. Hydrolysis of L-alanyl-L-glutamine (EC 3.4.11.23), encoded by (WP_001018194.1 or WI9_RS01420) or WI9_RS02975 or WI9_RS12675 or WI9_RS19735 or WI9_RS23625 or WI9_RS20235 or (WP_000133524.1 or WI9_RS12070) or (WI9_RS02605 or WI9_RS20235). MetaNetX MNXR63967.
- L-alanyl-L-glutamate + Water ⇌ L-alanine + L-glutamate in the cytosol. Hydrolysis of L-alanyl-L-glutamate (EC 3.4.11.23), encoded by (WP_001018194.1 or WI9_RS01420) or WI9_RS02975 or WI9_RS12675 or WI9_RS19735 or WI9_RS23625 or WI9_RS20235 or (WP_000133524.1 or WI9_RS12070) or (WI9_RS20235 or WI9_RS02605). MetaNetX MNXR46338.
- L-alanylglycine + Water ⇌ L-alanine + Glycine in the cytosol. Hydrolysis of L-alanylglycine (EC 3.4.11.23), encoded by (WP_001018194.1 or WI9_RS01420) or WI9_RS02975 or WI9_RS12675 or WI9_RS19735 or WI9_RS23625 or WI9_RS20235 or (WP_000133524.1 or WI9_RS12070) or (WI9_RS02605 or WI9_RS20235). MetaNetX MNXR63968.
- L-alanyl-L-histidine + Water ⇌ L-alanine + L-histidine in the cytosol. Hydrolysis of L-alanyl-L-histidine (EC 3.4.11.23), encoded by (WI9_RS01420 or WP_001018194.1) or WI9_RS02975 or WI9_RS12675 or WI9_RS19735 or WI9_RS23625 or WI9_RS20235 or (WI9_RS12070 or WP_000133524.1) or (WI9_RS20235 or WI9_RS02605). MetaNetX MNXR63969.
- L-alanyl-L-leucine + Water ⇌ L-alanine + L-leucine in the cytosol. Hydrolysis of L-alanyl-L-leucine (EC 3.4.11.23), encoded by (WP_001018194.1 or WI9_RS01420) or WI9_RS02975 or WI9_RS12675 or WI9_RS19735 or WI9_RS23625 or WI9_RS20235 or (WP_000133524.1 or WI9_RS12070) or (WI9_RS20235 or WI9_RS02605). MetaNetX MNXR14387.
- L-alanyl-L-threonine + Water ⇌ L-alanine + L-threonine in the cytosol. Hydrolysis of L-alanyl-L-threonine (EC 3.4.11.23), encoded by (WP_001018194.1 or WI9_RS01420) or WI9_RS02975 or WI9_RS12675 or WI9_RS19735 or WI9_RS23625 or WI9_RS20235 or (WI9_RS12070 or WP_000133524.1) or (WI9_RS02605 or WI9_RS20235). MetaNetX MNXR80879.
- Water + L-methionyl-L-alanine ⇌ L-alanine + L-methionine in the cytosol. Hydrolysis of L-methionyl-L-alanine (EC 3.4.11.23), encoded by (WP_001018194.1 or WI9_RS01420) or WI9_RS02975 or WI9_RS12675 or WI9_RS19735 or WI9_RS23625 or WI9_RS20235 or (WP_000133524.1 or WI9_RS12070) or (WI9_RS02605 or WI9_RS20235). MetaNetX MNXR80876.
- Glycyl-L-methionine + Water ⇌ Glycine + L-methionine in the cytosol. Hydrolysis of Glycyl-L-methionine (EC 3.4.11.23), encoded by (WI9_RS01420 or WP_001018194.1) or WI9_RS02975 or WI9_RS12675 or WI9_RS19735 or WI9_RS23625 or WI9_RS20235 or (WP_000133524.1 or WI9_RS12070) or (WI9_RS20235 or WI9_RS02605). MetaNetX MNXR63965.
- Glycyl-L-asparagine + Water ⇌ L-asparagine + Glycine in the cytosol. Hydrolysis of Glycyl-L-asparagine (EC 3.4.11.23), encoded by (WP_001018194.1 or WI9_RS01420) or WI9_RS02975 or WI9_RS12675 or WI9_RS19735 or WI9_RS23625 or WI9_RS20235 or (WP_000133524.1 or WI9_RS12070) or (WI9_RS02605 or WI9_RS20235). MetaNetX MNXR63971.
- Glycyl-L-aspartate + Water ⇌ L-aspartate + Glycine in the cytosol. Hydrolysis of Glycyl-L-aspartate (EC 3.4.11.23), encoded by (WI9_RS01420 or WP_001018194.1) or WI9_RS02975 or WI9_RS12675 or WI9_RS19735 or WI9_RS23625 or WI9_RS20235 or (WP_000133524.1 or WI9_RS12070) or (WI9_RS02605 or WI9_RS20235). MetaNetX MNXR63975.
- Glycyl-L-glutamine + Water ⇌ L-glutamine + Glycine in the cytosol. Hydrolysis of Glycyl-L-glutamine (EC 3.4.11.23), encoded by (WI9_RS01420 or WP_001018194.1) or WI9_RS02975 or WI9_RS12675 or WI9_RS19735 or WI9_RS23625 or WI9_RS20235 or (WP_000133524.1 or WI9_RS12070) or (WI9_RS02605 or WI9_RS20235). MetaNetX MNXR63972.
- Glycyl-L-glutamate + Water ⇌ L-glutamate + Glycine in the cytosol. Hydrolysis of Glycyl-L-glutamate (EC 3.4.11.23), encoded by (WP_001018194.1 or WI9_RS01420) or WI9_RS02975 or WI9_RS12675 or WI9_RS19735 or WI9_RS23625 or WI9_RS20235 or (WP_000133524.1 or WI9_RS12070) or (WI9_RS02605 or WI9_RS20235). MetaNetX MNXR63973.
- Glycylleucine + Water ⇌ Glycine + L-leucine in the cytosol. Hydrolysis of Glycylleucine (EC 3.4.11.2), encoded by (WI9_RS01420 or WP_001018194.1) or WI9_RS02975 or WI9_RS12675 or WI9_RS19735 or WI9_RS23625 or WI9_RS20235 or (WI9_RS12070 or WP_000133524.1) or (WI9_RS02605 or WI9_RS20235). MetaNetX MNXR100349.
- Glycylphenylalanine + Water ⇌ Glycine + L-phenylalanine in the cytosol. Hydrolysis of Glycylphenylalanine (EC 3.4.11.2), encoded by (WP_001018194.1 or WI9_RS01420) or WI9_RS02975 or WI9_RS12675 or WI9_RS19735 or WI9_RS23625 or WI9_RS20235 or (WI9_RS12070 or WP_000133524.1) or (WI9_RS02605 or WI9_RS20235). MetaNetX MNXR100357.
- Glycylproline + Water ⇌ Glycine + L-proline in the cytosol. Hydrolysis of Prolylglycine (EC 3.4.13.18), encoded by (WI9_RS01420 or WP_001018194.1) or WI9_RS02975 or WI9_RS12675 or WI9_RS19735 or WI9_RS23625 or WI9_RS20235 or (WP_000133524.1 or WI9_RS12070) or (WI9_RS02605 or WI9_RS20235). MetaNetX MNXR100360.
- Glycyl-L-tyrosine + Water ⇌ Glycine + L-tyrosine in the cytosol. Hydrolysis of Glycyl-L-tyrosine (EC 3.4.11.23), encoded by (WP_001018194.1 or WI9_RS01420) or WI9_RS02975 or WI9_RS12675 or WI9_RS19735 or WI9_RS23625 or WI9_RS20235 or (WP_000133524.1 or WI9_RS12070) or (WI9_RS20235 or WI9_RS02605). MetaNetX MNXR29607.
- Gly-Cys + Water → L-cysteine + Glycine in the cytosol. Gly-Cys aminopeptidase, encoded by (WI9_RS01420 or WP_001018194.1) or WI9_RS02975 or WI9_RS12675 or WI9_RS19735 or WI9_RS23625 or WI9_RS20235 or (WI9_RS12070 or WP_000133524.1) or (WI9_RS02605 or WI9_RS20235). MetaNetX MNXR29604.

Subsystem: Peptide metabolism